SRR9219851.asm1 (Gibbons-Lab/2021_microbiome_course_data): ATP-driven transport
Organism: an organism or community that the file does not name
13 reactions and 18 genes.
The model file names no subsystems; reactions are grouped by the subsystem or pathway that their identifiers have in BiGG, VMH, KEGG or MetaCyc, so a group may be only a fragment of its pathway.

1. L-arginine transport via ABC system, EC 3.6.3.21
   L-Arginine [extracellular space] + ATP [cytosol] + H2O [cytosol] → ADP [cytosol] + L-Arginine [cytosol] + H+ [cytosol] + Phosphate [cytosol]
   Genes: k141_187_30 or k141_27_1 or k141_283_43 or k141_283_44 or (k141_175_26 and k141_175_27) or (k141_175_25 and k141_175_27 and k141_283_44)

2. L-asparagine transport via ABC system
   L-Asparagine [extracellular space] + ATP [cytosol] + H2O [cytosol] → ADP [cytosol] + L-Asparagine [cytosol] + H+ [cytosol] + Phosphate [cytosol]
   Genes: k141_187_30 or k141_27_1 or k141_283_43 or k141_283_44

3. Glycine transport via ABC system
   ATP [cytosol] + Glycine [extracellular space] + H2O [cytosol] → ADP [cytosol] + Glycine [cytosol] + H+ [cytosol] + Phosphate [cytosol]
   Genes: k141_187_30 or k141_27_1 or k141_283_43 or k141_283_44

4. L-lysine transport via ABC system, EC 3.6.3.21
   ATP [cytosol] + H2O [cytosol] + L-Lysine [extracellular space] → ADP [cytosol] + H+ [cytosol] + L-Lysine [cytosol] + Phosphate [cytosol]
   Genes: k141_187_30 or k141_27_1 or k141_283_43 or k141_283_44

5. NAabc
   ATP [cytosol] + H2O [cytosol] + Sodium [extracellular space] → ADP [cytosol] + H+ [cytosol] + Sodium [cytosol] + Phosphate [cytosol]
   Genes: k141_175_41

6. NO3abc
   ATP [cytosol] + H2O [cytosol] + Nitrate [extracellular space] → ADP [cytosol] + H+ [cytosol] + Nitrate [cytosol] + Phosphate [cytosol]
   Genes: k141_187_30 or k141_99_16

7. PHEabc
   ATP [cytosol] + H2O [cytosol] + L-Phenylalanine [extracellular space] → ADP [cytosol] + H+ [cytosol] + L-Phenylalanine [cytosol] + Phosphate [cytosol]
   Genes: k141_187_30 or k141_27_1 or k141_283_43 or k141_283_44

8. PPATabc
   ATP [cytosol] + H2O [cytosol] + Phosphonate [extracellular space] → ADP [cytosol] + H+ [cytosol] + Phosphate [cytosol] + Phosphonate [cytosol]
   Genes: k141_108_67 or k141_108_68

9. Raffinose transport via ABC system (import)
   ATP [cytosol] + H2O [cytosol] + Raffinose [extracellular space] → ADP [cytosol] + H+ [cytosol] + Phosphate [cytosol] + Raffinose [cytosol]
   Genes: k141_196_10 and k141_196_8 and k141_196_9

10. L-serine transport via ABC system
   ATP [cytosol] + H2O [cytosol] + L-Serine [extracellular space] → ADP [cytosol] + H+ [cytosol] + Phosphate [cytosol] + L-Serine [cytosol]
   Genes: k141_187_30 or k141_27_1 or k141_283_43 or k141_283_44

11. L-threonine transport via ABC system
   ATP [cytosol] + H2O [cytosol] + L-Threonine [extracellular space] → ADP [cytosol] + H+ [cytosol] + Phosphate [cytosol] + L-Threonine [cytosol]
   Genes: k141_187_30 or k141_27_1 or k141_283_43 or k141_283_44 or (k141_310_10 and k141_310_11 and k141_310_8 and k141_310_9)

12. TRPabc
   ATP [cytosol] + H2O [cytosol] + L-Tryptophan [extracellular space] → ADP [cytosol] + H+ [cytosol] + Phosphate [cytosol] + L-Tryptophan [cytosol]
   Genes: k141_187_30 or k141_27_1 or k141_283_43 or k141_283_44

13. TYRabc
   ATP [cytosol] + H2O [cytosol] + L-Tyrosine [extracellular space] → ADP [cytosol] + H+ [cytosol] + Phosphate [cytosol] + L-Tyrosine [cytosol]
   Genes: k141_187_30 or k141_27_1 or k141_283_43 or k141_283_44